A KEGG organism pathway
Organism: Arthrobacter sp. PAMC25284 (Prokaryotes > Bacteria > Actinomycetota > Arthrobacter)
Derived from the reference map by orthology, which does not show that the pathway is active here.
Only part of this genome's gene assignments is listed here.

## Genes
- mraY (KY499_04960): phospho-N-acetylmuramoyl-pentapeptide-transferase [K01000; EC 2.7.8.13]
- alr (KY499_15850): alanine racemase [K01775; EC 5.1.1.1]
- KY499_00140: D-alanine--D-alanine ligase [K01921; EC 6.3.2.4]
- KY499_04945: UDP-N-acetylglucosamine--N-acetylmuramyl-(pentapeptide) pyrophosphoryl-undecaprenol N-acetylglucosamine transferase [K02563; EC 2.4.1.227]

This pathway is Vancomycin resistance - Arthrobacter sp. PAMC25284.
KEGG pathway artc01502
Class: Human Diseases > Drug resistance: antimicrobial
